One subsystem of EMBL GEMs Propionibacterium acnes KPA171202, a genome-scale metabolic model of Propionibacterium acnes KPA171202: 3 reactions and 2 genes.
The model file names no subsystems; reactions are grouped by the subsystem or pathway that their identifiers have in BiGG, VMH, KEGG or MetaCyc, so a group may be only a fragment of its pathway.

reaction | equation | compartment | EC | gene rule | PMID
Acetyl-CoA synthase (propionate) | ATP + CoA + Propionate (n-C3:0) -> AMP + Propanoyl-CoA + Diphosphate | cytosol | 6.2.1.17 | WP_002513813.1 | -
Propionyl-CoA carboxylase | ATP + Bicarbonate + Propanoyl-CoA -> ADP + H+ + (S)-Methylmalonyl-CoA + Phosphate | cytosol | 6.4.1.3 | - | -
(S)-Methylmalonate semialdehyde:NAD+ oxidoreductase (CoA-propanoylating) | CoA + NAD+ + (S)-Methylmalonate semialdehyde -> CO2 + NADH + Propanoyl-CoA | cytosol | 1.2.1.27 | WP_002531156.1 | -

Subsystem: Propanoate metabolism